Biosynthesis of unsaturated fatty acids in Gardnerella vaginalis
Subsystem of 2702.329 (emmamglass/Gardnerella_Pangenome), a genome-scale metabolic model of Gardnerella vaginalis. It holds 10 reactions and 1 gene.
The model file names no subsystems; reactions are grouped by the subsystem or pathway that their identifiers have in BiGG, VMH, KEGG or MetaCyc, so a group may be only a fragment of its pathway.
Gene identifiers with a prefix, such as sper:EW093_07135, appear to be sequence matches in KEGG and can belong to other species.

reaction | equation | compartment | EC | gene rule | PMID
rxn11714 | (5Z,8Z,11Z,14Z,17Z)-Icosapentaenoyl-CoA + H2O => Eicosapentaenoic acid + CoA + H+ | cytosol | 3.1.2.2 | sper:EW093_07135 | -
rxn11717 | 8,11,14-Icosatrienoyl-CoA + H2O => 8,11,14-Icosatrienoate + CoA + H+ | cytosol | 3.1.2.2 | sper:EW093_07135 | -
Arachidoyl-Coa Hydrolase | Icosanoyl-CoA + H2O => Arachidic acid + CoA + H+ | cytosol | 3.1.2.2 | sper:EW093_07135 | -
Oleoyl-CoA hydrolase | Oleoyl-CoA + H2O => Oleate + CoA + H+ | cytosol | 3.1.2.-, 3.1.2.2 | sper:EW093_07135 | -
rxn11713 | alpha-Linolenoyl-CoA + H2O => Linolenate + CoA + H+ | cytosol | 3.1.2.2 | sper:EW093_07135 | -
Stearoyl-CoA hydrolase | strcoa + H2O => ocdca + CoA + H+ | cytosol | 3.1.2.2 | sper:EW093_07135 | -
rxn11715 | (4Z,7Z,10Z,13Z,16Z,19Z)-Docosahexaenoyl-CoA + H2O => Docosahexaenoic acid + CoA + H+ | cytosol | 3.1.2.2 | sper:EW093_07135 | -
LINOLEOYL-RXN | Linoleoyl-CoA + H2O => Linoleate + CoA + H+ | cytosol | 3.1.2.-, 3.1.2.2 | sper:EW093_07135 | -
rxn11716 | gamma-Linolenoyl-CoA + H2O => Gamolenic acid + CoA + H+ | cytosol | 3.1.2.2 | sper:EW093_07135 | -
R08183 | Arachidonyl-CoA + H2O => Arachidonate + CoA + H+ | cytosol | 3.1.2.2 | sper:EW093_07135 | -